finalNodulatedPlant_amide (diCenzo-Lab/011_2023_Soybean_FBA): bja00750
Organism: an organism or community that the file does not name
8 reactions and 4 genes.
The model file names no subsystems; reactions are grouped by the subsystem or pathway that their identifiers have in BiGG, VMH, KEGG or MetaCyc, so a group may be only a fragment of its pathway.

1. Bacteroid_DXPS
   Bacteroid_g3p + Bacteroid_pyr -> Bacteroid_co2 + Bacteroid_dxyl5p  (cytosol)
   Genes: Bacteroid_bll2651

2. Bacteroid_PDX5PS
   Bacteroid_3a2opp + Bacteroid_dxyl5p -> 2 Bacteroid_h2o + 2 Bacteroid_h + Bacteroid_pdx5p + Bacteroid_pi  (cytosol)
   Genes: Bacteroid_bll5064

3. Bacteroid_APOBDC
   Bacteroid_aopob + Bacteroid_h -> Bacteroid_3a2opp + Bacteroid_co2  (cytosol)

4. Bacteroid_E4PD
   Bacteroid_e4p + Bacteroid_h2o + Bacteroid_nad <-> Bacteroid_4per + 2 Bacteroid_h + Bacteroid_nadh  (cytosol)

5. Bacteroid_PERD
   Bacteroid_4per + Bacteroid_nad <-> Bacteroid_h + Bacteroid_nadh + Bacteroid_ohpb  (cytosol)

6. Bacteroid_OHPBAT
   Bacteroid_akg + Bacteroid_phthr <-> Bacteroid glu L + Bacteroid_ohpb  (cytosol)
   Genes: Bacteroid_bll7402

7. Bacteroid_PDXPP
   Bacteroid_h2o + Bacteroid_pdx5p -> Bacteroid_pi + Bacteroid_pydxn  (cytosol)

8. Bacteroid_THPDH
   Bacteroid_nad + Bacteroid_phthr -> Bacteroid_aopob + Bacteroid_nadh  (cytosol)
   Genes: Bacteroid_blr4374

Genes: Bacteroid_bll2651, Bacteroid_bll7402, Bacteroid_bll5064, Bacteroid_blr4374